One subsystem of AGORA2 Staphylococcus aureus M0994, a genome-scale metabolic model of Staphylococcus aureus M0994, version 2.01: 9 reactions and 8 genes.

reaction | equation | compartment | EC | gene rule | PMID
acetyl-CoA C-acyltransferase (butanoyl-CoA) (r) | Acetyl-CoA + Butanoyl-CoA <=> 3-Oxohexanoyl-CoA + CoA | cytosol | 2.3.1.16 | (WUQ_RS04420 or WUQ_RS16880 or WUQ_RS16280) or (WUQ_RS04420 or WUQ_RS16880) | -
acetyl-CoA C-acyltransferase (hexanoyl-CoA) (r) | Acetyl-CoA + Hexanoyl-CoA (n-C6:0CoA) <=> 3-Oxooctanoyl-CoA + CoA | cytosol | 2.3.1.16 | WUQ_RS04420 or WUQ_RS16280 or WUQ_RS16880 | -
acetyl-CoA C-acyltransferase (octanoyl-CoA) (r) | Acetyl-CoA + Octanoyl-CoA (n-C8:0CoA) <=> 3-Oxodecanoyl-CoA + CoA | cytosol | 2.3.1.16 | WUQ_RS16880 or WUQ_RS16280 or WUQ_RS04420 | -
acetyl-CoA C-acyltransferase (decanoyl-CoA) (r) | Acetyl-CoA + Decanoyl-CoA (n-C10:0CoA) <=> 3-Oxododecanoyl-CoA + CoA | cytosol | 2.3.1.16 | WUQ_RS16880 or WUQ_RS16280 or WUQ_RS04420 | -
acetyl-CoA C-acyltransferase (dodecanoyl-CoA) (r) | Acetyl-CoA + Dodecanoyl-CoA (n-C12:0CoA) <=> 3-Oxotetradecanoyl-CoA + CoA | cytosol | 2.3.1.16 | WUQ_RS16880 or WUQ_RS16280 or WUQ_RS04420 | -
acetyl-CoA C-acyltransferase (tetradecanoyl-CoA) (r) | Acetyl-CoA + Tetradecanoyl-CoA (n-C14:0CoA) <=> 3-oxopalmitoyl-CoA(4-) + CoA | cytosol | 2.3.1.16 | WUQ_RS16280 or WUQ_RS16880 or WUQ_RS04420 | -
Acetyl Coenzyme A Carboxylase | Acetyl-CoA + ATP + Bicarbonate => ADP + H+ + Malonyl-CoA + phosphate | cytosol | 6.4.1.2 | WUQ_RS09685 or WUQ_RS09690 | -
Malonyl Coenzyme A-Acp Transacylase | acyl carrier protein + Malonyl-CoA <=> CoA + Malonyl-[acyl-carrier protein] | cytosol | 2.3.1.85 | WUQ_RS07520 | -
Acetyl Coenzyme A Acp Transacylase | acyl carrier protein + Acetyl-CoA <=> Acetyl-ACP + CoA | cytosol | 2.3.1.38 | WUQ_RS06315 and WUQ_RS06310 | -

Subsystem: Fatty acid oxidation